EMBL GEMs Neorickettsia sennetsu str Miyayama: Anaplerotic Reactions
Organism: Neorickettsia sennetsu str Miyayama
3 reactions and 3 genes.
The model file names no subsystems; reactions are grouped by the subsystem or pathway that their identifiers have in BiGG, VMH, KEGG or MetaCyc, so a group may be only a fragment of its pathway.

- L-Malate + Nicotinamide adenine dinucleotide phosphate -> CO2 + Nicotinamide adenine dinucleotide phosphate - reduced + Pyruvate in the cytosol. Malic enzyme (NADP) (EC 1.1.1.40), encoded by WP_011451812.1.
- H2O + Diphosphate -> H+ + 2 Phosphate in the cytosol. Inorganic diphosphatase (EC 3.6.1.1), encoded by WP_011451769.1 or WP_011452116.1.
- H2O + Inorganic triphosphate -> H+ + Phosphate + Diphosphate in the cytosol. Inorganic triphosphatase (EC 3.6.1.25), encoded by WP_011451769.1.

Genes: WP_011451812.1, WP_011451769.1, WP_011452116.1